Organism: Bos taurus
Category: Metabolite Pathway / Metabolic
Propagated by homology from SMP0019307

Reactions among these elements:
1. Dihydroxyacetone phosphate + NADH => Glycerol 3-phosphate + NAD; catalyst: Glycerol-3-phosphate dehydrogenase [NAD(+)], cytoplasmic (GPD1)
2. Eicosanoyl-CoA + Glycerol 3-phosphate => Coenzyme A + LysoPA(20:0/0:0); catalyst: Glycerol-3-phosphate acyltransferase (GNPAT)
3. LysoPA(20:0/0:0) + Adrenoyl-CoA => Coenzyme A + PA(20:0/22:4(7Z,10Z,13Z,16Z)); catalyst: 1-Acyl-sn-glycerol-3-phosphate acyltransferase (AGPAT1)
4. PA(20:0/22:4(7Z,10Z,13Z,16Z)) + Water => DG(20:0/22:4(7Z,10Z,13Z,16Z)/0:0) + Phosphate; catalyst: Phosphatidate phosphatase
5. DG(20:0/22:4(7Z,10Z,13Z,16Z)/0:0) + Arachidonyl-CoA => TG(20:0/22:4(7Z,10Z,13Z,16Z)/20:4(5Z,8Z,11Z,14Z)) + Coenzyme A; catalyst: Diacylglycerol O-acyltransferase

Proteins:
Glycerol-3-phosphate dehydrogenase [NAD(+)], cytoplasmic (GPD1, Q5EA88)

Metabolites:
Adrenoyl-CoA; Arachidonyl-CoA; Coenzyme A; DG(20:0/22:4(7Z,10Z,13Z,16Z)/0:0); Dihydroxyacetone phosphate; Eicosanoyl-CoA; Glycerol 3-phosphate; Hydrogen Ion; LysoPA(20:0/0:0); NAD; NADH; PA(20:0/22:4(7Z,10Z,13Z,16Z)); Phosphate; TG(20:0/22:4(7Z,10Z,13Z,16Z)/20:4(5Z,8Z,11Z,14Z)); Water

Summary:
A triglyceride (TG, triacylglycerol, TAG, or triacylglyceride) is an ester derived from glycerol and three fatty acids. Triglycerides are the main constituents of body fat in humans and other animals, as well as vegetable fat. They are also present in the blood to enable the bidirectional transference of adipose fat and blood glucose from the liver, and are a major component of human skin oils. (Wikipedia) De novo biosynthesis of triglycerides is also known as the phosphatidic acid pathway, and it is mainly associated with the liver and adipose tissue. All membrane-localized enzymes are coloured dark green in the image. First, dihydroxyacetone phosphate (or glycerone phosphate) from glycolysis is used by the cytosolic enzyme glycerol-3-phosphate dehydrogenase [NAD(+)] to synthesize sn-glycerol 3-phosphate. Second, the mitochondrial outer membrane enzyme glycerol-3-phosphate acyltransferase esterifies an acyl-group to the sn-1 position of sn-glycerol 3-phosphate to form 1-acyl-sn-glycerol 3-phosphate (lysophosphatidic acid or LPA). The next three steps are localized to the endoplasmic reticulum membrane. The enzyme 1-acyl-sn-glycerol-3-phosphate acyltransferase converts LPA into phosphatidic acid (1,2-diacyl-sn-glycerol 3-phosphate) by esterifying an acyl-group to the sn-2 position of the glycerol backbone. Next, magnesium-dependent phosphatidate phosphatase catalyzes the conversion of phosphatidic acid into diacylglycerol. Last, the enzyme diacylglycerol O-acyltransferase synthesizes triacylglycerol from diacylglycerol and a fatty acyl-CoA.

References:
PMID 16305752, PMID 16276094, PMID 11860120, PMID 19393038, PMID 11827942, PMID 12077321

Pathway: De Novo Triacylglycerol Biosynthesis TG(20:0/22:4(7Z,10Z,13Z,16Z)/20:4(5Z,8Z,11Z,14Z)) (SMP0152915, PW154584)